B_fragilis_HM_710 (behzadk/ParaGEM), a genome-scale metabolic model of an organism or community that the file does not name: subsystems with one or two reactions
The model file names no subsystems; reactions are grouped by the subsystem or pathway that their identifiers have in BiGG, VMH, KEGG or MetaCyc, so a group may be only a fragment of its pathway.

Ubiquinone and other terpenoid-quinone biosynthesis
1. 2 succinyl 6 hydroxy 2 4 cyclohexadiene 1 carboxylate synthase, EC 2.2.1.9, 2.5.1.64, 4.1.1.71
   2-Oxoglutarate + H+ + Isochorismate -> 2-Succinyl-6-hydroxy-2,4-cyclohexadiene-1-carboxylate + CO2 + Pyruvate  (cytosol)
   Genes: EIY98456_1

PHAs Metabolism
1. 3 Hydroxyacyl ACPCoA Transacylase
   (R)-3-Hydroxydodecanoyl-[acyl-carrier protein] + CoA <-> Acyl carrier protein + (R)-3-Hydroxydodecanoyl-CoA  (cytosol)
2. R  Hydroxyacyl CoANADP oxidoreductase
   3-Oxododecanoyl-CoA + H+ + NADPH <-> NADP+ + (R)-3-Hydroxydodecanoyl-CoA  (cytosol)
   Genes: EIY93168_1

Tyrosine metabolism
1. 5 carboxymethyl 2 hydroxymuconate delta isomerase, EC 5.3.3.10
   5-Carboxymethyl-2-hydroxymuconate -> 5-Carboxy-2-oxohept-3-enedioate  (cytosol)
2. 2-hydroxyhepta-2,4-diene-1,7-dioate isomerase
   2-Hydroxyhepta-2-4-dienedioate <-> 2-Oxohept-3-ene-1,7-dioate  (cytosol)
   Genes: EIY88811_1

Pentose and glucuronate interconversions
1. Alpha-N-arabinofuranosidase
   2 H2O + Alpha-L-Arabinan (3 subunits) -> 3 L-Arabinose  (extracellular space)
   Genes: EIY90873_1

Aminosugars metabolism
1. Phosphoacetylglucosamine mutase, EC 5.4.2.3
   N-Acetyl-D-glucosamine 6-phosphate <-> N-Acetyl-D-glucosamine 1-phosphate  (cytosol)

Propanoate metabolism
1. Acetyl-CoA synthase (propionate), EC 6.2.1.17
   ATP + CoA + Propionate (n-C3:0) -> AMP + Propanoyl-CoA + Diphosphate  (cytosol)
   Genes: EIY99254_1
2. Propionyl-CoA carboxylase, EC 6.4.1.3
   ATP + Bicarbonate + Propanoyl-CoA -> ADP + H+ + (S)-Methylmalonyl-CoA + Phosphate  (cytosol)
   Genes: EIY94023_1 or (EIY91102_1 and EIY97791_1)

Nucleotides
1. Adenylate kinase (d form)
   DAMP + DATP <-> 2 DADP  (cytosol)
   Genes: EIY99821_1
2. Sulfate adenylyltransferase, EC 2.7.7.4
   ATP + H+ + Sulfate -> Adenosine 5'-phosphosulfate + Diphosphate  (cytosol)
   Genes: EIY97844_1 and EIY97845_1

IMP Biosynthesis
1. Phosphoribosylaminoimidazole carboxylase, EC 4.1.1.21
   5-amino-1-(5-phospho-D-ribosyl)imidazole + CO2 <-> 5-amino-1-(5-phospho-D-ribosyl)imidazole-4-carboxylate + H+  (cytosol)
   Genes: EIY89622_1

Tryptophan metabolism
1. Aldehyde dehydrogenase (indole-3-acetaldehyde, NAD), EC 1.2.1.3
   H2O + NAD+ + Indole 3 acetaldehyde -> 2 H+ + NADH + Indole 3 acetate  (cytosol)

Purine metabolism
1. Allantoin transport in via proton symport
   Allantoin [extracellular space] + H+ [extracellular space] <-> Allantoin [cytosol] + H+ [cytosol]
2. Nucleoside diphosphate kinase  ATPIDP, EC 2.7.4.6
   ATP + IDP -> ADP + ITP  (cytosol)
   Genes: EIY92768_1

Phenylalanine, tyrosine and tryptophan biosynthesis
1. Anthranilate synthase 2, EC 4.1.3.27
   Chorismate + Ammonium -> Anthranilate + H+ + H2O + Pyruvate  (cytosol)
   Genes: EIY94670_1 and EIY96449_1

Carbohydrates and related molecules
1. Arabinose reductase, EC 1.1.1.2, 1.1.1.21
   L-Arabinose + H+ + NADPH <-> NADP+ + L Arabinitol  (cytosol)
   Genes: EIY96297_1
2. B phosphoglucomutase, EC 5.4.2.6
   Beta D glucose 6 phosphate <-> Beta D Glucose 1 phosphate  (cytosol)

Urea cycle/amino group metabolism
1. Arginase, EC 3.5.3.1
   L-Arginine + H2O -> Ornithine + Urea  (cytosol)
   Genes: EIZ00080_1

ARG transport
1. Arginine/ornithine antiporter
   Ornithine [cytosol] + L-Arginine [extracellular space] <-> L-Arginine [cytosol] + Ornithine [extracellular space]

Alanine, aspartate and glutamate metabolism
1. Aspartate 4-decarboxylase, EC 4.1.1.12
   L-Aspartate + H+ -> L-Alanine + CO2  (cytosol)
   Genes: EIY97701_1

Starch and sucrose metabolism
1. Beta-glucosidase, EC 3.2.1.74
   H2O + Cellobiose -> 2 D-Glucose  (cytosol)
   Genes: EIY93041_1 or EIY99558_1
2. Maltose phosphorylase, EC 2.4.1.8
   Maltose + Phosphate -> D-Glucose + Beta D Glucose 1 phosphate  (cytosol)
   Genes: EIY91121_1

Alternate Carbon and Nitrogen source, Amines and Polyamines Metabolism
1. CHOLINE-SULFATASE-RXN, EC 3.1.6.6
   H2O + Choline sulfate -> Choline + H+ + Sulfate  (cytosol)
   Genes: EIZ00618_1

Lysine biosynthesis
1. Dihydrodipicolinate reductase (NADH) reversible, EC 1.3.1.26
   2,3-Dihydrodipicolinate + H+ + NADH <-> NAD+ + 2,3,4,5-Tetrahydrodipicolinate  (cytosol)
   Genes: EIZ00101_1

Riboflavin metabolism
1. GTP cyclohydrolase II
   GTP + 3 H2O -> Formate + 2 H+ + Diphosphate + 2 5 Diamino 6 hydroxy 4 5 phosphoribosylamino pyrimidine  (cytosol)
   Genes: EIY99317_1
2. Diaminohydroxyphosphoribosylaminopyrimidine deaminase
   H+ + H2O + 2 5 Diamino 6 hydroxy 4 5 phosphoribosylamino pyrimidine -> 5-Amino-6-(5'-phosphoribosylamino)uracil + Ammonium  (cytosol)
   Genes: EIY99246_1

Pyrimidine catabolism
1. Dihydrouracil dehydrogenase (NADP), EC 1.3.1.2
   5,6-dihydrouracil + NADP+ <-> H+ + NADPH + Uracil  (cytosol)
   Genes: EIY92633_1

Iron uptake and metabolism
1. Flavodoxin reductase (NADPH)
   2 Flavodoxin semi oxidized + NADPH -> 2 Flavodoxin reduced + H+ + NADP+  (cytosol)

Respiratory chain
1. FRDO, EC 1.18.1.2
   NADP+ + Reduced ferredoxin <-> H+ + NADPH + Oxidized ferredoxin  (cytosol)
   Genes: EIY90171_1 and EIY90172_1

Glycine, serine and threonine metabolism
1. Glycine-cleavage complex, EC 1.4.4.2
   Glycine + H+ + Lipoylprotein -> CO2 + S Aminomethyldihydrolipoylprotein  (cytosol)

One carbon pool by folate
1. Glycine cleavage complex, EC 2.1.2.10
   5,6,7,8-Tetrahydrofolate + S Aminomethyldihydrolipoylprotein -> 5,10-Methylenetetrahydrofolate + Ammonium + Dihydrolipolprotein  (cytosol)
   Genes: EIY98444_1 or (EIY89623_1 and EIY98444_1)

Glucan Metabolism
1. Glucan hydrolysis by beta-1,4- and beta-1,3 glucosidase
   3 H2O + Beta-1,3/1,4-glucan (Barley, n=4, Glc beta1->3,4 Glc) -> 4 D-Glucose  (cytosol)
   Genes: EIY93041_1 or EIY97766_1 or EIY99558_1
2. Glucan hydrolysis by beta-1,4- and beta-1,3 glucosidase
   5 H2O + Beta-1,3/1,4-glucan (Barley, n=6, Glc beta1->3,4 Glc) -> 6 D-Glucose  (cytosol)
   Genes: EIY93041_1 or EIY97766_1 or EIY99558_1

Putative Transporters
1. 4-aminobutyrate/glutamate antiport
   4-Aminobutanoate [cytosol] + L-Glutamate [extracellular space] <-> L-Glutamate [cytosol] + 4-Aminobutanoate [extracellular space]
   Genes: EIY99263_1

Glycogen Metabolism
1. Glycogen hydrolysis by samylases
   1124 H2O + Glycogen (n=1500 repeat units) (glc alpha 1,4/6 glc) -> 750 D-Glucose + 375 Maltose  (extracellular space)
   Genes: EIY96527_1

Calvin cycle/Pentose phosphate pathway
1. Glyoxalase I; Ni-dependent, EC 4.4.1.5
   (R)-S-Lactoylglutathione <-> Reduced glutathione + Methylglyoxal  (cytosol)
   Genes: EIY97640_1

Glutathione metabolism
1. Glutathione peridoxase, EC 1.11.1.9
   2 Reduced glutathione + Hydrogen peroxide -> Oxidized glutathione + 2 H2O  (cytosol)
   Genes: EIY93132_1

Nitrite metabolism
1. Hydroxylamine reductase, EC 1.7.99.1
   2 H+ + NADH + Hydroxylamine -> H2O + NAD+ + Ammonium  (cytosol)
   Genes: EIY96363_1
2. NTRARz
   Nitrate + Reduced thioredoxin -> H2O + Nitrite + Oxidized thioredoxin  (cytosol)
   Genes: EIY96548_1

Fatty acid elongation
1. B-ketoacyl synthetase (palmitate, n-C16:0), EC 2.3.1.85
   Acetyl-CoA + 20 H+ + 7 Malonyl-CoA + 14 NADPH -> 7 CO2 + 8 CoA + 6 H2O + Hexadecanoate (n-C16:0) + 14 NADP+  (cytosol)
   Genes: EIY99539_1 and EIZ00140_1

Laminarine Metabolism
1. Laminaribiase
   H2O + Laminaribiose -> 2 D-Glucose  (cytosol)
   Genes: EIY93041_1 or EIY99558_1
2. Laminarinase (extracellular)
   14 H2O + Laminarin (n=30 repeat units, beta -1,3 glc) -> 15 Laminaribiose  (extracellular space)
   Genes: EIY97766_1

Fructose and mannose metabolism
1. Mannose 1 phosphate guanylyltransferase, EC 2.7.7.13
   GTP + H+ + D-Mannose 1-phosphate -> GDP-D-mannose + Diphosphate  (cytosol)
   Genes: EIY97625_1
2. D sorbitol dehydrogenase  D fructose producing, EC 1.1.1.15
   NAD+ + D-Sorbitol -> D-Fructose + H+ + NADH  (cytosol)

Terpenoid backbone biosynthesis
1. 2C-methyl-D-erythritol 2,4 cyclodiphosphate dehydratase
   2-C-methyl-D-erythritol 2,4-cyclodiphosphate + NADPH -> 1-hydroxy-2-methyl-2-(E)-butenyl 4-diphosphate + H2O + NADP+  (cytosol)
   Genes: EIY89621_1

Nicotinate and nicotinamide metabolism
1. NAPRTase, EC 2.4.2.11
   H+ + Nicotinate + 5-Phospho-alpha-D-ribose 1-diphosphate -> Nicotinate D-ribonucleotide + Diphosphate  (cytosol)
   Genes: EIY94018_1

Other Amino Acid Metabolism
1. NH4OH dissociation
   H+ + Ammonium hydroxide <-> H2O + Ammonium  (cytosol)

Biomass and maintenance functions
1. Nucleoside-triphosphatase (ATP), EC 3.6.4.9
   ATP + H2O -> ADP + H+ + Phosphate  (cytosol)
   Genes: EIY98764_1 or EIY99391_1 or EIY99480_1
2. ATP maintenance requirement, EC 3.6.1.15, 3.6.1.3, 3.6.1.5
   ATP + H2O -> ADP + H+ + Phosphate  (cytosol)
   Genes: none (spontaneous)

Nitrate Reduction Pathway
1. Nitrite Reductase (hydroxylamine forming)
   5 H+ + Nitrite + 2 Ferredoxin (reduced form 4:2) -> H2O + 2 Ferredoxin (oxidized form 4:2) + Hydroxylamine  (cytosol)

Folate biosynthesis
1. PABB, EC 2.6.1.85
   Chorismate + Ammonium -> 4-amino-4-deoxychorismate + H2O  (cytosol)
   Genes: EIY96449_1

Respiration
1. Polyphosphate kinase
   ATP + Diphosphate -> ADP + Inorganic triphosphate  (cytosol)
   Genes: EIY91207_1 or EIY94662_1
2. Polyphosphate kinase
   ATP + Phosphate -> ADP + Diphosphate  (cytosol)
   Genes: EIY91207_1 or EIY94662_1

Vitamin B6 metabolism
1. Pyridoxine oxidase, EC 1.4.3.5
   O2 + Pyridoxine -> Hydrogen peroxide + Pyridoxal  (cytosol)
   Genes: EIY97643_1

Pyridoxine Metabolism
1. Pyridoxal oxidase, EC 1.4.3.5
   2 Hydrogen peroxide + Pyridoxamine -> 2 H2O + Ammonium + 0.5 O2 + Pyridoxal  (cytosol)
   Genes: EIY97643_1

Raffinose Metabolism
1. Raffinose hydrolyzing enzyme, EC 3.2.1.26
   H2O + Raffinose -> D-Fructose + Melibiose  (cytosol)
   Genes: EIY96772_1

Alternate Carbon source
1. Raffinose hydrolase, EC 3.2.1.26
   H2O + Raffinose -> D-Fructose + Melibiose  (periplasm)
   Genes: EIY96772_1

Secondary transporters
1. D sorbitol transport in via proton symport
   H+ [extracellular space] + D-Sorbitol [extracellular space] -> H+ [cytosol] + D-Sorbitol [cytosol]
   Genes: EIY99565_1

Glycogen and sucrose metabolism
1. Sucrose phosphate synthase, EC 2.4.1.14
   D-Fructose 6-phosphate + UDPglucose -> H+ + Sucrose 6-phosphate + UDP  (cytosol)

Glyoxylate and dicarboxylate metabolism
1. Serine-glyoxilate aminotransferase, EC 2.6.1.45
   Glyoxylate + L-Serine <-> Glycine + Hydroxypyruvate  (cytosol)

Oxidoreduction of electron transfer metabolites
1. Succinyl-coA reductase (NADPH), EC 1.2.1.76
   H+ + NADPH + Succinyl-CoA <-> CoA + NADP+ + Succinic semialdehyde  (cytosol)

FUM transport
1. Succinate:fumarate antiporter
   Succinate [cytosol] + Fumarate [extracellular space] <-> Fumarate [cytosol] + Succinate [extracellular space]
   Genes: EIY89356_1

Lipopolysaccharide biosynthesis
1. DTDP-4-dehydrorhamnose reductase, EC 1.1.1.133
   DTDP-L-rhamnose + NADP+ <-> DTDP-4-dehydro-6-deoxy-L-mannose + H+ + NADPH  (cytosol)
   Genes: EIY98451_1

Aminosugar metabolism
1. UDP-N-acetyl-D-glucosamine 2-epimerase (Hydrolysis), EC 5.1.3.7
   H2O + UDP-N-acetyl-D-glucosamine -> N-Acetyl-D-mannosamine + H+ + UDP  (cytosol)
   Genes: EIY93172_1 or EIY99808_1